One subsystem of SR_RA (itsamit/BovineGut), a genome-scale metabolic model of an organism or community that the file does not name: 33 reactions and 42 genes.
The model file names no subsystems; reactions are grouped by the subsystem or pathway that their identifiers have in BiGG, VMH, KEGG or MetaCyc, so a group may be only a fragment of its pathway.

- L-Arabinose + ATP ⇌ beta-L-Arabinose 1-phosphate + ADP + H+ in the c0sr. ATP:L-arabinose 1-phosphotransferase (EC 2.7.1.46), encoded by fig|6666666.1104745.peg.935.
- CDPparatose ⇌ CDPtyvelose in the c0sr. CDP-3,6-dideoxy-D-glucose 2-epimerase (EC 5.1.3.10), encoded by fig|6666666.1104745.peg.2158.
- N-Acetyl-D-glucosamine 6-phosphate ⇌ N-Acetyl-D-glucosamine1-phosphate in the c0sr. N-Acetyl-D-glucosamine 1-phosphate 1,6-phosphomutase (EC 5.4.2.3), encoded by fig|6666666.1104745.peg.2583.
- UTP + N-Acetyl-D-glucosamine1-phosphate ⇌ PPi + UDP-N-acetylglucosamine in the c0sr. UTP:N-acetyl-alpha-D-glucosamine-1-phosphate uridylyltransferase (EC 2.7.7.23), encoded by ((fig|6666666.1104745.peg.893) and (fig|6666666.1104745.peg.893)) or fig|6666666.1104745.peg.2617.
- H2O + UDP-N-acetylglucosamine → N-Acetyl-D-mannosamine + UDP in the c0sr. UDP-N-acetyl-D-glucosamine 2-epimerase (EC 3.2.1.183, 5.1.3.14), encoded by fig|6666666.1104745.peg.2158.
- H2O + Phosphoenolpyruvate + N-Acetyl-D-mannosamine → Neu5Ac + Phosphate in the c0sr. phosphoenolpyruvate N acetyl D mannosamine C 1 carboxyvinyltransferase phosphate hydrolysing 2 carboxy 2 oxoethyl forming (EC 2.5.1.56, 4.1.3.19), encoded by fig|6666666.1104745.peg.173.
- ATP + N-Acetyl-D-mannosamine ⇌ N-Acetylmannosamine 6-phosphate + ADP + H+ in the c0sr. ATP:N-acyl-D-mannosamine 6-phosphotransferase (EC 2.7.1.60), encoded by fig|6666666.1104745.peg.366.
- N-Acetyl-D-glucosamine 6-phosphate ⇌ N-Acetylmannosamine 6-phosphate in the c0sr. N-Acetyl-D-glucosamine 6-phosphate 2-epimerase (EC 5.1.3.9), encoded by fig|6666666.1104745.peg.1387.
- UDP-N-acetylglucosamine ⇌ UDP-N-acetyl-D-galactosamine in the c0sr. UDP-N-acetyl-D-glucosamine 4-epimerase (EC 5.1.3.2, 5.1.3.7), encoded by fig|6666666.1104745.peg.920 or fig|6666666.1104745.peg.1264 or fig|6666666.1104745.peg.185 or fig|6666666.1104745.peg.1821 or fig|6666666.1104745.peg.89 or fig|6666666.1104745.peg.1722.
- UDP-N-acetylglucosamine ⇌ UDP-N-acetyl-D-mannosamine in the c0sr. UDP-N-acetyl-D-glucosamine 2-epimerase (EC 5.1.3.14), encoded by fig|6666666.1104745.peg.2158.
- H2O + 2 NAD + UDP-N-acetyl-D-mannosamine ⇌ UDP-N-acetyl-D-mannosaminouronate + 2 NADH + 3 H+ in the c0sr. UDP-N-acetyl-D-mannosamine:NAD+ 1-oxidoreductase (EC 1.1.1.-, 1.1.1.336), encoded by fig|6666666.1104745.peg.1813.
- UDP-N-acetylglucosamine + Phosphoenolpyruvate ⇌ Phosphate + UDP-N-acetylglucosamine enolpyruvate in the c0sr. Phosphoenolpyruvate UDP N acetyl D glucosamine 1 carboxyvinyl transferase (EC 2.5.1.7), encoded by fig|6666666.1104745.peg.2131.
- UDP-MurNAc + NADP ⇌ UDP-N-acetylglucosamine enolpyruvate + NADPH + H+ in the c0sr. UDP-N-acetylmuramate:NADP+ oxidoreductase (EC 1.1.1.158, 1.3.1.98), encoded by fig|6666666.1104745.peg.2532.
- H2O + N-Acetyl-D-glucosamine 6-phosphate ⇌ Acetate + D-Glucosamine phosphate in the c0sr. N-Acetyl-D-glucosamine-6-phosphate amidohydrolase (EC 3.5.1.25), encoded by fig|6666666.1104745.peg.1446.
- H2O + D-Glucosamine phosphate → NH3 + D-fructose-6-phosphate in the c0sr. D glucosamine 6 phosphate aminohydrolase ketol isomerizing (EC 3.5.99.6), encoded by fig|6666666.1104745.peg.1388.
- D-Glucosamine1-phosphate ⇌ D-Glucosamine phosphate in the c0sr. D-Glucosamine 1-phosphate 1,6-phosphomutase (EC 5.4.2.10), encoded by fig|6666666.1104745.peg.910.
- alpha-D-Xylose 1-phosphate + UTP ⇌ UDP-xylose + PPi + H+ in the c0sr. UTP:alpha-D-xylose-1-phosphate uridylyltransferase (EC 2.7.7.11), encoded by fig|6666666.1104745.peg.1811.
- D-Glucosamine1-phosphate + Acetyl-CoA → CoA + H+ + N-Acetyl-D-glucosamine1-phosphate in the c0sr. Acetyl-CoA:D-glucosamine-1-phosphate N-acetyltransferase (EC 2.3.1.157), encoded by (fig|6666666.1104745.peg.893) and (fig|6666666.1104745.peg.893).
- ATP + D-Galacturonate ⇌ D-Galacturonate 1-phosphate + ADP + H+ in the c0sr. ATP:D-galacturonate 1-phosphotransferase (EC 2.7.1.44), encoded by fig|6666666.1104745.peg.408.
- UDP-L-Ara4FN + H+ + Undecaprenylphosphate ⇌ Undecaprenyl phosphate alpha-L-Ara4FN + UDP in the c0ra. UDP 4 deoxy 4 formamido L arabinose undecaprenyl phosphate 4 deoxy 4 formamido L arabinosyltransferase (EC 2.4.2.-, 2.7.8.30), encoded by fig|6666666.1104744.peg.2850.
- N-Acetyl-D-glucosamine 6-phosphate + H2O ⇌ Acetate + D-Glucosamine phosphate in the c0ra. N-Acetyl-D-glucosamine-6-phosphate amidohydrolase (EC 3.5.1.25), encoded by fig|6666666.1104744.peg.2795.
- D-Glucosamine1-phosphate ⇌ D-Glucosamine phosphate in the c0ra. D-Glucosamine 1-phosphate 1,6-phosphomutase (EC 5.4.2.10), encoded by fig|6666666.1104744.peg.2762.
- UDP-glucose ⇌ UDP-4-oxo-6-deoxy-D-glucose + H2O in the c0ra. UDP glucose 4 6 hydro lyase UDP 4 dehydro 6 deoxy D glucose forming (EC 4.2.1.76), encoded by fig|6666666.1104744.peg.208.
- UDP-MurNAc + NADP ⇌ UDP-N-acetylglucosamine enolpyruvate + NADPH + H+ in the c0ra. UDP-N-acetylmuramate:NADP+ oxidoreductase (EC 1.1.1.158, 1.3.1.98), encoded by fig|6666666.1104744.peg.1079.
- UDP-N-acetylglucosamine + Phosphoenolpyruvate ⇌ Phosphate + UDP-N-acetylglucosamine enolpyruvate in the c0ra. Phosphoenolpyruvate UDP N acetyl D glucosamine 1 carboxyvinyl transferase (EC 2.5.1.7), encoded by fig|6666666.1104744.peg.2774 or fig|6666666.1104744.peg.3304.
- Chitobiose + H2O → 2 N-Acetyl-D-glucosamine in the c0ra. chitobiose N acetylglucosaminohydrolase (EC 3.2.1.52), encoded by fig|6666666.1104744.peg.2241 or fig|6666666.1104744.peg.3989.
- N-Acetyl-D-glucosamine ⇌ N-Acetyl-D-mannosamine in the c0ra. N acetyl D glucosamine 2 epimerase (EC 2.7.1.59, 5.1.3.8), encoded by fig|6666666.1104744.peg.23.
- D-Glucosamine1-phosphate + Acetyl-CoA → N-Acetyl-D-glucosamine1-phosphate + CoA + H+ in the c0ra. Acetyl-CoA:D-glucosamine-1-phosphate N-acetyltransferase (EC 2.3.1.157), encoded by (fig|6666666.1104744.peg.625) and (fig|6666666.1104744.peg.4108 or fig|6666666.1104744.peg.3912 or fig|6666666.1104744.peg.625).
- UTP + N-Acetyl-D-glucosamine1-phosphate ⇌ PPi + UDP-N-acetylglucosamine in the c0ra. UTP:N-acetyl-alpha-D-glucosamine-1-phosphate uridylyltransferase (EC 2.7.7.23), encoded by ((fig|6666666.1104744.peg.625) and (fig|6666666.1104744.peg.4108 or fig|6666666.1104744.peg.625 or fig|6666666.1104744.peg.3912)) or fig|6666666.1104744.peg.270.
- UDP-N-acetylglucosamine ⇌ UDP-N-acetyl-D-galactosamine in the c0ra. UDP-N-acetyl-D-glucosamine 4-epimerase (EC 5.1.3.2, 5.1.3.7), encoded by fig|6666666.1104744.peg.3893 or fig|6666666.1104744.peg.1367 or fig|6666666.1104744.peg.4176 or fig|6666666.1104744.peg.334.
- UDP-N-acetylglucosamine → UDP-N-acetyl-D-mannosamine in the c0ra. UDP-N-acetyl-D-glucosamine 2-epimerase (EC 5.1.3.14), encoded by unknown gene.
- ATP + D-Galacturonate ⇌ D-Galacturonate 1-phosphate + ADP + H+ in the c0ra. ATP:D-galacturonate 1-phosphotransferase (EC 2.7.1.44), encoded by fig|6666666.1104744.peg.1021.
- UDP-N-acetyl-D-glucosaminouronate ⇌ UDP-N-acetyl-D-galactosaminuronic acid in the c0ra. UDP-N-acetyl-D-glucosaminuronate 4-epimerase (EC 5.1.3.-), encoded by fig|6666666.1104744.peg.440.

Genes: fig|6666666.1104745.peg.935, fig|6666666.1104745.peg.2158, fig|6666666.1104745.peg.920, fig|6666666.1104745.peg.1264, fig|6666666.1104745.peg.185, fig|6666666.1104745.peg.1821, fig|6666666.1104745.peg.89, fig|6666666.1104745.peg.1722, fig|6666666.1104745.peg.2583, fig|6666666.1104745.peg.1446, fig|6666666.1104745.peg.1813, fig|6666666.1104745.peg.1811, fig|6666666.1104745.peg.173, fig|6666666.1104745.peg.366, fig|6666666.1104745.peg.1388, fig|6666666.1104745.peg.1387, fig|6666666.1104745.peg.2532, fig|6666666.1104745.peg.2131, fig|6666666.1104745.peg.893, fig|6666666.1104745.peg.408, fig|6666666.1104745.peg.910, fig|6666666.1104745.peg.2617, fig|6666666.1104744.peg.2850, fig|6666666.1104744.peg.3893, fig|6666666.1104744.peg.1367, fig|6666666.1104744.peg.4176, fig|6666666.1104744.peg.334, fig|6666666.1104744.peg.2795, fig|6666666.1104744.peg.208, fig|6666666.1104744.peg.1079, fig|6666666.1104744.peg.2774, fig|6666666.1104744.peg.3304, fig|6666666.1104744.peg.2241, fig|6666666.1104744.peg.3989, fig|6666666.1104744.peg.625, fig|6666666.1104744.peg.4108, fig|6666666.1104744.peg.3912, fig|6666666.1104744.peg.1021, fig|6666666.1104744.peg.23, fig|6666666.1104744.peg.2762, fig|6666666.1104744.peg.440, fig|6666666.1104744.peg.270

Subsystem: Amino sugar and nucleotide sugar metabolism